One subsystem of Path2Models BMID000000141543, a genome-scale metabolic model of Pelodictyon luteolum (strain DSM 273): 1 reaction and 2 genes.
The model assigns no subsystems; reactions are grouped by the KEGG pathway of their KEGG reaction, so a group may be only a fragment of its pathway. Arrows are two-way because the pipeline did not curate directions.

1. dTDPglucose 4,6-hydro-lyase, EC 4.2.1.46
   H2O + dTDP-4-dehydro-6-deoxy-alpha-D-glucose <=> dTDP-alpha-D-glucose  (intracellular)
   Genes: Plut_0419 or MetaCyc_GHDM_430_MONOMER

Genes: Plut_0419, MetaCyc_GHDM_430_MONOMER

Subsystem: Biosynthesis of vancomycin group antibiotics